One subsystem of YL27 (AGStecher/OMM12-Resource), a genome-scale metabolic model of an organism or community that the file does not name: 13 reactions and 6 genes.

1. CTP: 2-C-Methyl-D-erythritol 4-phosphate cytidylyltransferase, EC 2.7.7.60
   CTP + 2-C-methyl-D-erythritol4-phosphate <=> PPi + 4--cytidine5-diphospho-2-C-methyl-D-erythritol  (cytosol)

2. ATP:4-(Cytidine 5'-diphospho)-2-C-methyl-D-erythritol 2-phosphotransferase, EC 2.7.1.148
   ATP + 4--cytidine5-diphospho-2-C-methyl-D-erythritol => H+ + ADP + 2-phospho-4--cytidine5-diphospho-2-C-methyl-D-erythritol  (cytosol)
   Genes: QQR08754_1

3. 2-Phospho-4-(cytidine 5'-diphospho)-2-C-methyl-D-erythritol CMP-lyase (cyclizing), EC 4.6.1.12
   2-phospho-4--cytidine5-diphospho-2-C-methyl-D-erythritol => CMP + 2-C-methyl-D-erythritol2-4-cyclodiphosphate  (cytosol)
   Genes: QQR08178_1

4. 2C-methyl-D-erythritol 2,4 cyclodiphosphate dehydratase, EC 1.17.7.3
   H+ + NADH + 2-C-methyl-D-erythritol2-4-cyclodiphosphate => H2O + NAD + 1-Hydroxy-2-methyl-2-butenyl 4-diphosphate  (cytosol)
   Genes: QQR08911_1

5. isopentenyl-diphosphate:NAD(P)+ oxidoreductase, EC 1.17.7.4, 1.17.1.2
   H+ + NADPH + 1-Hydroxy-2-methyl-2-butenyl 4-diphosphate => H2O + NADP + Isopentenyldiphosphate  (cytosol)
   Genes: QQR09693_1

6. Isopentenyl-diphosphate delta3-delta2-isomerase, EC 5.3.3.2
   Isopentenyldiphosphate <=> DMAPP  (cytosol)

7. 1-hydroxy-2-methyl-2-(E)-butenyl 4-diphosphate reductase (dmpp), EC 1.17.7.4, 1.17.1.2
   H2O + NAD + DMAPP => H+ + NADH + 1-Hydroxy-2-methyl-2-butenyl 4-diphosphate  (cytosol)
   Genes: QQR09693_1

8. dimethyallyl diphosphate:NADP+ oxidoreductase, EC 1.17.7.4, 1.17.1.2
   H+ + NADPH + 1-Hydroxy-2-methyl-2-butenyl 4-diphosphate => H2O + NADP + DMAPP  (cytosol)
   Genes: QQR09693_1

9. isopentenyl-diphosphate:NAD+ oxidoreductase, EC 1.17.7.4, 1.17.1.2
   H+ + NADH + 1-Hydroxy-2-methyl-2-butenyl 4-diphosphate => H2O + NAD + Isopentenyldiphosphate  (cytosol)
   Genes: QQR09693_1

10. (E)-4-hydroxy-3-methylbut-2-enyl-diphosphate synthase, EC 1.17.7.3
   2 H+ + 2-C-methyl-D-erythritol2-4-cyclodiphosphate + 2 Reducedferredoxin => H2O + 1-Hydroxy-2-methyl-2-butenyl 4-diphosphate + 2 Oxidizedferredoxin  (cytosol)
   Genes: QQR08911_1

11. 1-Deoxy-D-xylulose-5-phosphate pyruvate-lyase (carboxylating), EC 2.2.1.7, 4.1.3.37
   Pyruvate + H+ + Glyceraldehyde3-phosphate => CO2 + 1-deoxy-D-xylulose5-phosphate  (cytosol)
   Genes: QQR10310_1

12. 1-Deoxy-D-xylulose-5-phosphate isomeroreductase, EC 1.1.1.267
   NADP + 2-C-methyl-D-erythritol4-phosphate <=> H+ + NADPH + 1-deoxy-D-xylulose5-phosphate  (cytosol)
   Genes: QQR07855_1

13. Isopentenyl phosphate isomerase, EC 5.3.3.2
   Isopentenyl phosphate <=> DMAP  (cytosol)

Genes: QQR08754_1, QQR10310_1, QQR08178_1, QQR07855_1, QQR09693_1, QQR08911_1

Subsystem: methylerythritol phosphate pathway I